Path2Models BMID000000141198: Aminoacyl-tRNA biosynthesis
Organism: Corynebacterium aurimucosum (strain ATCC 700975 / DSM 44827 / CN-1)
26 reactions and 51 genes.
The model assigns no subsystems; reactions are grouped by the KEGG pathway of their KEGG reaction, so a group may be only a fragment of its pathway. Arrows are two-way because the pipeline did not curate directions.

- H(+) + phosphate + L-selenocysteinyl-tRNA(Sec) <-> selenophosphate + L-seryl-tRNA(Sec) in the intracellular. selenophosphate:L-seryl-tRNASec selenium transferase (EC 2.9.1.1), encoded by selA [cauri_0967] or MetaCyc_GMCS_1338_MONOMER.
- H(+) + ATP + L-serine + tRNA(Sec) <-> diphosphate(3-) + AMP + L-seryl-tRNA(Sec) in the intracellular. L-serine:tRNASec ligase (AMP-forming) (EC 6.1.1.11), encoded by serS [cauri_2392] or MetaCyc_GMCS_2430_MONOMER.
- ATP + L-glutamate + tRNA(Glu) <-> diphosphate(3-) + AMP + L-glutamyl-tRNA(Glu) in the intracellular. L-glutamate:tRNA(Glu) ligase (AMP-forming) (EC 6.1.1.17, 6.1.1.24), encoded by gluQRS [cauri_0169] or gltX [cauri_1147] or MetaCyc_GMCS_1533_MONOMER or MetaCyc_GMCS_325_MONOMER.
- H2O + ATP + L-glutamine zwitterion + L-glutamyl-tRNA(Glu) <-> 2 H(+) + ADP + L-glutamate + Gln-tRNA(Gln) + phosphate in the intracellular. Glu-tRNA(Gln):L-glutamine amido-ligase(ADP-forming) (EC 6.3.5.7), encoded by gatC [cauri_1110] or gatA [cauri_1111] or gatB [cauri_1118] or MetaCyc_GMCS_761_MONOMER or MetaCyc_GMCS_766_MONOMER or MetaCyc_GMCS_767_MONOMER.
- H(+) + diphosphate(3-) + AMP + Gln-tRNA(Gln) <-> ATP + L-glutamine zwitterion + tRNA(Gln) in the intracellular. L-Glutamine:tRNA(Gln) ligase (AMP-forming) (EC 6.1.1.18), no gene assigned.
- H2O + ATP + L-glutamine zwitterion + L-aspartyl-tRNA(Asn) <-> 2 H(+) + ADP + L-glutamate + Asn-tRNA(Asn) + phosphate in the intracellular. Asp-tRNA(Asn):L-glutamine amido-ligase (ADP-forming) (EC 6.3.5.6), encoded by gatC [cauri_1110] or gatA [cauri_1111] or gatB [cauri_1118].
- H(+) + diphosphate(3-) + AMP + Asn-tRNA(Asn) <-> L-asparagine zwitterion + ATP + tRNA(Asn) in the intracellular. L-Asparagine:tRNA(Asn) ligase (AMP-forming) (EC 6.1.1.22), no gene assigned.
- H(+) + ATP + tRNA(Gln) + L-glutamate <-> diphosphate(3-) + AMP + L-glutamyl-tRNA(Glu) in the intracellular. L-Glutamate:tRNA(Gln) ligase (AMP-forming) (EC 6.1.1.24), encoded by MetaCyc_GMCS_325_MONOMER.
- H(+) + diphosphate(3-) + AMP + L-isoleucyl-tRNA(Ile) <-> L-isoleucine zwitterion + ATP + tRNA(Ile) in the intracellular. L-Isoleucine:tRNA(Ile) ligase (AMP-forming) (EC 6.1.1.5), encoded by ileS [cauri_1656] or MetaCyc_GMCS_634_MONOMER.
- H(+) + diphosphate(3-) + AMP + L-histidyl-tRNA(His) <-> L-histidine zwitterion + ATP + tRNA(His) in the intracellular. L-Histidine:tRNA(His) ligase (AMP-forming) (EC 6.1.1.21), encoded by hisS [cauri_1403] or MetaCyc_GMCS_733_MONOMER.
- H(+) + diphosphate(3-) + AMP + L-phenylalanyl-tRNA(Phe) <-> ATP + tRNA(Phe) + L-phenylalanine in the intracellular. L-Phenylalanine:tRNA(Ala) ligase (AMP-forming) (EC 6.1.1.20), encoded by pheT [cauri_1354] or pheS [cauri_1355] or MetaCyc_GMCS_2583_MONOMER or MetaCyc_GMCS_2584_MONOMER.
- 2 H(+) + diphosphate(3-) + AMP + Arg-tRNA(Arg) <-> ATP + L-argininium(1+) + tRNA(Arg) in the intracellular. L-Arginine:tRNA(Arg) ligase (AMP-forming) (EC 6.1.1.19), encoded by argS [cauri_1047] or MetaCyc_GMCS_2573_MONOMER.
- H(+) + ATP + L-cysteine zwitterion + tRNA(Cys) <-> diphosphate(3-) + AMP + L-cysteinyl-tRNA(Cys) in the intracellular. L-Cysteine:tRNA(Cys) ligase (AMP-forming) (EC 6.1.1.16), encoded by cysS [cauri_2213] or MetaCyc_GMCS_1721_MONOMER or MetaCyc_GMCS_2511_MONOMER.
- H(+) + diphosphate(3-) + AMP + glycyl-tRNA(Gly) <-> glycine + ATP + tRNA(Gly) in the intracellular. glycine:tRNA(Gly) ligase (AMP-forming) (EC 6.1.1.14), encoded by CAURI_RS09400 [cauri_1799] or MetaCyc_GMCS_1596_MONOMER.
- ATP + L-aspartate(1-) + tRNA(Asp) <-> diphosphate(3-) + AMP + L-aspartyl-tRNA(Asn) in the intracellular. L-Aspartate:tRNA(Asp) ligase (AMP-forming) (EC 6.1.1.12, 6.1.1.23), encoded by aspS [cauri_1396] or MetaCyc_GMCS_726_MONOMER.
- H(+) + diphosphate(3-) + AMP + L-seryl-tRNA(Ser) <-> ATP + L-serine + tRNA(Ser) in the intracellular. L-Serine:tRNA(Ser) ligase (AMP-forming) (EC 6.1.1.11), encoded by serS [cauri_2392] or MetaCyc_GMCS_2430_MONOMER.
- H(+) + diphosphate(3-) + AMP + Met-tRNA(Met) <-> ATP + L-methionine zwitterion + tRNA(Met) in the intracellular. L-Methionine:tRNAMet ligase (AMP-forming) (EC 6.1.1.10), encoded by metG [cauri_0844] or MetaCyc_GMCS_570_MONOMER.
- H(+) + diphosphate(3-) + AMP + L-valyl-tRNA(Val) <-> L-valine zwitterion + ATP + tRNA(Val) in the intracellular. L-Valine:tRNAVal ligase (AMP-forming) (EC 6.1.1.9), encoded by CAURI_RS09785 [cauri_1875] or MetaCyc_GMCS_385_MONOMER.
- H(+) + diphosphate(3-) + AMP + Ala-tRNA(Ala) <-> ATP + L-alanine zwitterion + tRNA(Ala) in the intracellular. L-Alanine:tRNA(Ala) ligase (AMP-forming) (EC 6.1.1.7), encoded by alaS [cauri_1393] or MetaCyc_GMCS_723_MONOMER.
- H(+) + ATP + L-lysinium(1+) + MNXM95609 <-> diphosphate(3-) + AMP + L-lysyl-tRNA(Lys) in the intracellular. L-Lysine:tRNALys ligase (AMP-forming) (EC 6.1.1.6), encoded by lysS [cauri_2233] or MetaCyc_GMCS_1701_MONOMER.
- H(+) + diphosphate(3-) + AMP + Leu-tRNA(Leu) <-> L-leucine zwitterion + ATP + tRNA(Leu) in the intracellular. L-Leucine:tRNA(Leu) ligase (AMP-forming) (EC 6.1.1.4), encoded by leuS [cauri_2469] or MetaCyc_GMCS_2306_MONOMER.
- H(+) + diphosphate(3-) + AMP + L-threonyl-tRNA(Thr) <-> L-threonine zwitterion + ATP + tRNA(Thr) in the intracellular. L-Threonine:tRNA(Thr) ligase (AMP-forming) (EC 6.1.1.3), encoded by thrS [cauri_1432] or MetaCyc_GMCS_2154_MONOMER.
- H(+) + diphosphate(3-) + AMP + L-tryptophyl-tRNA(Trp) <-> ATP + tRNA(Trp) + L-tryptophan zwitterion in the intracellular. L-Tryptophan -tRNA(Trp) ligase (AMP-forming) (EC 6.1.1.2), encoded by trpS [cauri_0530] or MetaCyc_GMCS_1217_MONOMER.
- H(+) + diphosphate(3-) + AMP + L-tyrosyl-tRNA(Tyr) <-> ATP + L-tyrosine zwitterion + tRNA(Tyr) in the intracellular. L-Tyrosine:tRNA(Tyr) ligase (AMP-forming) (EC 6.1.1.1), encoded by tyrS [cauri_1339] or MetaCyc_GMCS_2481_MONOMER.
- H(+) + diphosphate(3-) + AMP + L-prolyl-tRNA(Pro) <-> L-proline + ATP + tRNA(Pro) in the intracellular. L-proline:tRNA(Pro) ligase (AMP-forming) (EC 6.1.1.15), encoded by CAURI_RS08035 [cauri_1536] or MetaCyc_GMCS_500_MONOMER.
- (6S)-5,6,7,8-tetrahydrofolate + N-formylmethionyl-tRNA(fMet) <-> 10-formyltetrahydrofolate(2-) + Met-tRNA(Met) in the intracellular. 10-Formyltetrahydrofolate:L-methionyl-tRNA N-formyltransferase (EC 2.1.2.9), encoded by fmt [cauri_1188] or CAURI_RS10425 [cauri_1992].

Genes: selA, MetaCyc_GMCS_1338_MONOMER, fmt, CAURI_RS10425, gluQRS, gltX, MetaCyc_GMCS_1533_MONOMER, MetaCyc_GMCS_325_MONOMER, ileS, MetaCyc_GMCS_634_MONOMER, hisS, MetaCyc_GMCS_733_MONOMER, pheT, pheS, MetaCyc_GMCS_2583_MONOMER, MetaCyc_GMCS_2584_MONOMER, argS, MetaCyc_GMCS_2573_MONOMER, cysS, MetaCyc_GMCS_1721_MONOMER, MetaCyc_GMCS_2511_MONOMER, CAURI_RS09400, MetaCyc_GMCS_1596_MONOMER, aspS, MetaCyc_GMCS_726_MONOMER, serS, MetaCyc_GMCS_2430_MONOMER, metG, MetaCyc_GMCS_570_MONOMER, CAURI_RS09785, MetaCyc_GMCS_385_MONOMER, alaS, MetaCyc_GMCS_723_MONOMER, lysS, MetaCyc_GMCS_1701_MONOMER, leuS, MetaCyc_GMCS_2306_MONOMER, thrS, MetaCyc_GMCS_2154_MONOMER, trpS, MetaCyc_GMCS_1217_MONOMER, tyrS, MetaCyc_GMCS_2481_MONOMER, CAURI_RS08035, MetaCyc_GMCS_500_MONOMER, gatC, gatA, gatB, MetaCyc_GMCS_761_MONOMER, MetaCyc_GMCS_766_MONOMER, MetaCyc_GMCS_767_MONOMER